# Ubiquinone and other terpenoid-quinone biosynthesis - Salmonella enterica subsp. enterica serovar Typhimurium U288
KEGG pathway setu00130
Organism: Salmonella enterica subsp. enterica serovar Typhimurium U288 (Prokaryotes > Bacteria > Enterobacteria > Salmonella)
The steps and any description are KEGG's general ones. This genome's genes are matched to them by orthology.
Only part of this genome's gene assignments is listed here.
Class: Metabolism > Metabolism of cofactors and vitamins

[Menaquinone biosynthesis, chorismate (+ polyprenyl-PP) => menaquinol (module M00116, complete in this genome)]
(1) Chorismate <=> Isochorismate (R01717, EC 5.4.4.2). Catalysed by isochorismate synthase: STU288_11400; menaquinone-specific isochorismate synthase: STU288_07925.
(2) Isochorismate => 2-Succinyl-5-enolpyruvyl-6-hydroxy-3-cyclohexene-1-carboxylate. Isochorismate + 2-Oxoglutarate <=> 2-Succinyl-5-enolpyruvyl-6-hydroxy-3-cyclohexene-1-carboxylate + CO2 (R08165, EC 2.2.1.9). Catalysed by 2-succinyl-5-enolpyruvyl-6-hydroxy-3-cyclohexene-1-carboxylate synthase: STU288_07920.
(3) 2-Succinyl-5-enolpyruvyl-6-hydroxy-3-cyclohexene-1-carboxylate => (1R,6R)-6-Hydroxy-2-succinylcyclohexa-2,4-diene-1-carboxylate. 2-Succinyl-5-enolpyruvyl-6-hydroxy-3-cyclohexene-1-carboxylate <=> (1R,6R)-6-Hydroxy-2-succinylcyclohexa-2,4-diene-1-carboxylate + Pyruvate (R08166, EC 4.2.99.20). Catalysed by 2-succinyl-6-hydroxy-2,4-cyclohexadiene-1-carboxylate synthase: STU288_07915.
(4) (1R,6R)-6-Hydroxy-2-succinylcyclohexa-2,4-diene-1-carboxylate => 2-Succinylbenzoate. 2-Succinylbenzoate + H2O <=> (1R,6R)-6-Hydroxy-2-succinylcyclohexa-2,4-diene-1-carboxylate (R04031, EC 4.2.1.113). Catalysed by o-succinylbenzoate synthase: STU288_07905.
(5) 2-Succinylbenzoate => 2-Succinylbenzoyl-CoA. ATP + 2-Succinylbenzoate + CoA <=> AMP + Diphosphate + 2-Succinylbenzoyl-CoA (R04030, EC 6.2.1.26). Catalysed by o-succinylbenzoate---CoA ligase: STU288_07900.
(6) 2-Succinylbenzoyl-CoA <=> 1,4-Dihydroxy-2-naphthoyl-CoA. 2-Succinylbenzoyl-CoA <=> 1,4-Dihydroxy-2-naphthoyl-CoA + H2O (R07263, EC 4.1.3.36). Catalysed by naphthoate synthase: STU288_07910.
(7) 1,4-Dihydroxy-2-naphthoyl-CoA => 1,4-Dihydroxy-2-naphthoate. 1,4-Dihydroxy-2-naphthoyl-CoA + H2O <=> 1,4-Dihydroxy-2-naphthoate + CoA (R07262, EC 3.1.2.28). Catalysed by 1,4-dihydroxy-2-naphthoyl-CoA hydrolase: STU288_03150.
(8) 1,4-Dihydroxy-2-naphthoate + all-trans-Polyprenyl diphosphate => Demethylmenaquinol. all-trans-Polyprenyl diphosphate + 1,4-Dihydroxy-2-naphthoate <=> Demethylmenaquinol + Diphosphate + CO2 (R10757, EC 2.5.1.74). Catalysed by 1,4-dihydroxy-2-naphthoate polyprenyltransferase: STU288_20600.
(9) Demethylmenaquinol => Menaquinol. Demethylmenaquinol + S-Adenosyl-L-methionine <=> Menaquinol + S-Adenosyl-L-homocysteine (R09736, EC 2.1.1.163). Catalysed by demethylmenaquinone methyltransferase / 2-methoxy-6-polyprenyl-1,4-benzoquinol methylase: ubiE (STU288_20015).

[Ubiquinone biosynthesis, prokaryotes, chorismate (+ polyprenyl-PP) => ubiquinol (module M00117, complete in this genome)]
(1) Chorismate <=> 4-Hydroxybenzoate. 4-Hydroxybenzoate + Pyruvate <=> Chorismate (R01302, EC 4.1.3.40). Catalysed by chorismate lyase: ubiC (STU288_21260).
(2) 4-Hydroxybenzoate + all-trans-Polyprenyl diphosphate => 4-Hydroxy-3-polyprenylbenzoate. all-trans-Polyprenyl diphosphate + 4-Hydroxybenzoate <=> 4-Hydroxy-3-polyprenylbenzoate + Diphosphate (R05000, EC 2.5.1.39). Catalysed by 4-hydroxybenzoate polyprenyltransferase: ubiA (STU288_21265).
(3) 4-Hydroxy-3-polyprenylbenzoate => 2-Polyprenylphenol. 2-Polyprenylphenol + CO2 <=> 4-Hydroxy-3-polyprenylbenzoate (R04985, EC 4.1.1.98). Catalysed by 4-hydroxy-3-polyprenylbenzoate decarboxylase: STU288_20055; flavin prenyltransferase: STU288_08165, STU288_14760.
(4) 2-Polyprenylphenol => 2-Polyprenyl-6-hydroxyphenol. 2-Polyprenylphenol + NADPH + H+ + Oxygen <=> 2-Polyprenyl-6-hydroxyphenol + NADP+ + H2O (R08768, EC 1.14.13.240). Catalysed by 2-polyprenylphenol 6-hydroxylase: STU288_15465.
(5) 2-Polyprenyl-6-hydroxyphenol => 2-Polyprenyl-6-methoxyphenol. 2-Polyprenyl-6-hydroxyphenol + S-Adenosyl-L-methionine <=> 2-Polyprenyl-6-methoxyphenol + S-Adenosyl-L-homocysteine (R08769, EC 2.1.1.222). Catalysed by 2-polyprenyl-6-hydroxyphenyl methylase / 3-demethylubiquinone-9 3-methyltransferase: STU288_07755.
(6) 2-Polyprenyl-6-methoxyphenol => 2-Methoxy-6-all-trans-polyprenyl-1,4-benzoquinol. Reaction R12658.
(7) 2-Methoxy-6-all-trans-polyprenyl-1,4-benzoquinol => 5-Methoxy-2-methyl-3-(all-trans-polyprenyl)benzene-1,4-diol. S-Adenosyl-L-methionine + 2-Methoxy-6-all-trans-polyprenyl-1,4-benzoquinol <=> S-Adenosyl-L-homocysteine + 5-Methoxy-2-methyl-3-(all-trans-polyprenyl)benzene-1,4-diol (R09737, EC 2.1.1.201). Catalysed by demethylmenaquinone methyltransferase / 2-methoxy-6-polyprenyl-1,4-benzoquinol methylase: ubiE.
(8) 5-Methoxy-2-methyl-3-(all-trans-polyprenyl)benzene-1,4-diol => 3-Demethylubiquinol. 5-Methoxy-2-methyl-3-(all-trans-polyprenyl)benzene-1,4-diol + Reduced acceptor + Oxygen <=> 3-Demethylubiquinol + Acceptor + H2O (R12067, EC 1.14.99.60). Catalysed by 3-demethoxyubiquinol 3-hydroxylase: ubiF (STU288_11015).
(9) 3-Demethylubiquinol => Ubiquinol. S-Adenosyl-L-methionine + 3-Demethylubiquinol <=> S-Adenosyl-L-homocysteine + Ubiquinol (R12657, EC 2.1.1.64). Catalysed by 2-polyprenyl-6-hydroxyphenyl methylase / 3-demethylubiquinone-9 3-methyltransferase: STU288_07755.

[Further reactions]
- Phylloquinone => Phylloquinol. Phylloquinone + NADH + H+ <=> Phylloquinol + NAD+ (R03816, EC 1.6.5.2). Catalysed by NAD(P)H dehydrogenase (quinone): STU288_01930; NAD(P)H dehydrogenase (quinone): STU288_22080.
- Links 2-Polyprenyl-3-methyl-6-methoxy-1,4-benzoquinone and 2-Polyprenyl-3-methyl-5-hydroxy-6-methoxy-1,4-benzoquinone. 2-Polyprenyl-3-methyl-6-methoxy-1,4-benzoquinone + Reduced acceptor + Oxygen <=> 2-Polyprenyl-3-methyl-5-hydroxy-6-methoxy-1,4-benzoquinone + Acceptor + H2O (R08775, EC 1.14.13.-). Catalysed by 3-demethoxyubiquinol 3-hydroxylase: ubiF.
- Menaquinone => Menaquinol. Menaquinone + H+ + NADH <=> Menaquinol + NAD+ (R02964, EC 1.6.5.2). Catalysed by NAD(P)H dehydrogenase (quinone): STU288_01930; NAD(P)H dehydrogenase (quinone): STU288_22080.
- 2-Polyprenyl-6-methoxy-1,4-benzoquinone + S-Adenosyl-L-methionine <=> 2-Polyprenyl-3-methyl-6-methoxy-1,4-benzoquinone + S-Adenosyl-L-homocysteine (R08774). Catalysed by demethylmenaquinone methyltransferase / 2-methoxy-6-polyprenyl-1,4-benzoquinol methylase: ubiE.

[Modules complete in this genome]
- Menaquinone biosynthesis, chorismate (+ polyprenyl-PP) => menaquinol (M00116)
- Ubiquinone biosynthesis, prokaryotes, chorismate (+ polyprenyl-PP) => ubiquinol (M00117)
